One subsystem of FastCoreTest (opencobra/cobratoolbox), a genome-scale metabolic model of Homo sapiens: 577 reactions and 79 genes (part 3 of 5).

230. carnitine O-palmitoyltransferase, EC 2.3.1.21
   L-Carnitine + linoelaidyl coenzyme A => Coenzyme A + Linoelaidyl carnitine  (cytosol)
   Genes: (CPT1B) or (CPT1B) or (CPT1B) or (CPT1C) or (CPT1A) or (CPT1B)

231. transport into the mitochondria (carnitine)
   Linoelaidyl carnitine [cytosol] => Linoelaidyl carnitine [mitochondrion]
   Genes: SLC25A20

232. carnitine transferase
   Coenzyme A + Linoelaidyl carnitine => L-Carnitine + linoelaidyl coenzyme A  (mitochondrion)
   Genes: CPT2

233. Beta oxidation of fatty acid, EC 4.2.1.74
   5 Water + 5 Coenzyme A + 5 Nicotinamide adenine dinucleotide + 3 Flavin adenine dinucleotide oxidized + linoelaidyl coenzyme A => 5 proton + 5 Nicotinamide adenine dinucleotide - reduced + 5 Acetyl-CoA + 3 Flavin adenine dinucleotide reduced + Octanoyl-CoA (n-C8:0CoA)  (mitochondrion)
   Genes: (ACADM) or (ACADS)
   Note: c18:2, transe -> c8:0 - 5 rounds of beta ox, lose 2 degrees of unsat - only 3 fad oxidized 4 step FAO lumped also includes EC 1.1.1.35, 1.1.1.211, 1.3.3.6, 4.2.1.17, 4.2.1.74 NJ

234. fatty acid beta oxidation trans(C18:2-->C16:2)m
   Water + Coenzyme A + Nicotinamide adenine dinucleotide + Flavin adenine dinucleotide oxidized + linoelaidyl coenzyme A => proton + Nicotinamide adenine dinucleotide - reduced + Acetyl-CoA + Flavin adenine dinucleotide reduced + trans7,10-hexadecadienoylcoa  (mitochondrion)
   Genes: ACADVL and HADHA and HADHB
   Evidence: PMID 20195903, 20490924
   Note: mitochondrial beta oxidation

235. fatty acid beta oxidation(C16:2-->C16:2OH)m
   Water + Flavin adenine dinucleotide oxidized + trans7,10-hexadecadienoylcoa => Flavin adenine dinucleotide reduced + 3-hydroxy trans7,10-hexadecadienoylcoa  (mitochondrion)
   Genes: ACADVL and HADHA
   Evidence: PMID 21281499

236. transport of 3-hydroxy trans7,10-hexadecadienoylcoa from mitochondria into cytosol
   3-hydroxy trans7,10-hexadecadienoylcoa [mitochondrion] <=> 3-hydroxy trans7,10-hexadecadienoylcoa [cytosol]
   Genes: DBI
   Evidence: PMID 20511713, 11859412, 16908521, 8001684
   Note: acyl coA binding protein is localized in cytosol, nucelus, golgi, E.R., mitochondrial inter memebrane space. In mitochondria its released when the integrity of the organelle is compromised. It has wide role in lipid metabolism, also acts as a coA transporter between different cellular compartments. can transport accumulated acyl coAs from cutosol into mitochondria for beta oxidation or into cytosol for either transport into other compartemnts or for elliciting signalling cascades.

237. production of 3-hydroxy hexadecadienoyl carnitine
   L-Carnitine + 3-hydroxy trans7,10-hexadecadienoylcoa <=> Coenzyme A + 3-hydroxy trans7,10-hexadecadienoyl carnitine  (cytosol)
   Genes: CPT1A or CPT1B or CPT1C
   Evidence: PMID 21281499

238. excretion of C16:2OH
   3-hydroxy trans7,10-hexadecadienoyl carnitine [cytosol] => 3-hydroxy trans7,10-hexadecadienoyl carnitine [extracellular space]
   Evidence: PMID 21281499

239. fatty acid beta oxidation trans(C16:2-->C14:2)m
   Water + Coenzyme A + Nicotinamide adenine dinucleotide + Flavin adenine dinucleotide oxidized + trans7,10-hexadecadienoylcoa => proton + Nicotinamide adenine dinucleotide - reduced + Acetyl-CoA + Flavin adenine dinucleotide reduced + trans5,8tetradecadienoylcoa  (mitochondrion)
   Genes: ACADVL and HADHA and HADHB
   Evidence: PMID 20195903, 20490924
   Note: mitochondrial beta oxidation

240. fatty acid beta oxidation(C14:2-->C14:2OH)m
   Water + Flavin adenine dinucleotide oxidized + trans5,8tetradecadienoylcoa => Flavin adenine dinucleotide reduced + 3-hydroxy trans5,8tetradecadienoyl coa  (mitochondrion)
   Genes: ACADVL and HADHA
   Evidence: PMID 21281499

241. transport of 3-hydroxytetradeca dienoyl coa from mitochondria into cytosol
   3-hydroxy trans5,8tetradecadienoyl coa [mitochondrion] <=> 3-hydroxy trans5,8tetradecadienoyl coa [cytosol]
   Genes: DBI
   Evidence: PMID 20511713, 11859412, 16908521, 8001684
   Note: acyl coA binding protein is localized in cytosol, nucelus, golgi, E.R., mitochondrial inter memebrane space. In mitochondria its released when the integrity of the organelle is compromised. It has wide role in lipid metabolism, also acts as a coA transporter between different cellular compartments. can transport accumulated acyl coAs from cutosol into mitochondria for beta oxidation or into cytosol for either transport into other compartemnts or for elliciting signalling cascades.

242. production of 3-hydroxytetradeca dienoyl carnitine
   L-Carnitine + 3-hydroxy trans5,8tetradecadienoyl coa <=> Coenzyme A + 3-hydroxy trans5,8tetradecadienoyl carnitine  (cytosol)
   Genes: CPT1A or CPT1B or CPT1C
   Evidence: PMID 21281499

243. excretion of C14:2-OH
   3-hydroxy trans5,8tetradecadienoyl carnitine [cytosol] => 3-hydroxy trans5,8tetradecadienoyl carnitine [extracellular space]
   Evidence: PMID 21281499

244. fatty acid beta oxidation trans(C14:2-->C12:2)m
   Water + Coenzyme A + Nicotinamide adenine dinucleotide + Flavin adenine dinucleotide oxidized + trans5,8tetradecadienoylcoa => proton + Nicotinamide adenine dinucleotide - reduced + Acetyl-CoA + Flavin adenine dinucleotide reduced + trans3,6dodecadienoylcoa  (mitochondrion)
   Genes: ACADVL and HADHA and HADHB
   Evidence: PMID 20195903, 20490924
   Note: mitochondrial beta oxidation

245. isomerization trans(C12:2)m
   trans3,6dodecadienoylcoa => trans2,6dodecadienoylcoa  (mitochondrion)
   Genes: ECI1
   Note: cis-delta3->trans-delta2 isomerase

246. fatty acid beta oxidation trans(C12:2-->C10:1)m
   Water + Coenzyme A + Nicotinamide adenine dinucleotide + trans2,6dodecadienoylcoa => proton + Nicotinamide adenine dinucleotide - reduced + Acetyl-CoA + trans4decenoylcoa  (mitochondrion)
   Genes: ECHS1 and HADH and ACAA2
   Evidence: PMID 20195903, 20490924
   Note: mitochondrial beta oxidation

247. fatty acid beta oxidation trans(C10:1-->C10:2)m
   Flavin adenine dinucleotide oxidized + trans4decenoylcoa => Flavin adenine dinucleotide reduced + cis2trans4decadienoylcoa  (mitochondrion)
   Genes: ACADM
   Evidence: PMID 15337167
   Note: first cycle of mitochondrial beta oxidation.

248. fatty acid beta oxidation trans(C10:2-->C10:1)m
   proton + Nicotinamide adenine dinucleotide phosphate - reduced + cis2trans4decadienoylcoa => Nicotinamide adenine dinucleotide phosphate + 3-decenoylcoa  (mitochondrion)
   Genes: DECR1
   Evidence: PMID 7818482
   Note: 2,4-dienoyl coA reductase

249. carnitine O-palmitoyltransferase, EC 2.3.1.21
   L-Carnitine + linoleic coenzyme A => Coenzyme A + Linoleyl carnitine  (cytosol)
   Genes: (CPT1B) or (CPT1B) or (CPT1B) or (CPT1C) or (CPT1A) or (CPT1B)

250. transport into the mitochondria (carnitine)
   Linoleyl carnitine [cytosol] => Linoleyl carnitine [mitochondrion]
   Genes: SLC25A20

251. carnitine transferase
   Coenzyme A + Linoleyl carnitine => L-Carnitine + linoleic coenzyme A  (mitochondrion)
   Genes: CPT2

252. Beta oxidation of fatty acid, EC 4.2.1.74
   5 Water + 5 Coenzyme A + 5 Nicotinamide adenine dinucleotide + 3 Flavin adenine dinucleotide oxidized + linoleic coenzyme A => 5 proton + 5 Nicotinamide adenine dinucleotide - reduced + 5 Acetyl-CoA + 3 Flavin adenine dinucleotide reduced + Octanoyl-CoA (n-C8:0CoA)  (mitochondrion)
   Genes: (ACADM) or (ACADS)
   Note: c18:2,n-6 -> c8:0 - 5 rounds of beta ox, lose 2 degrees of unsat - only 3 fad oxidized 4 step FAO lumped also includes EC 1.1.1.35, 1.1.1.211, 1.3.3.6, 4.2.1.17, 4.2.1.74 NJ

253. RE1516, EC 1.3.99.13
   Flavin adenine dinucleotide oxidized + linoleic coenzyme A <=> Flavin adenine dinucleotide reduced + trans,cis,cis-2,9,12-octadecatrienoyl-CoA  (mitochondrion)
   Genes: (ACADL) or (ACOX1)
   Evidence: PMID 10407780, 11356167, 8973539

254. RE1523, EC 4.2.1.17
   Water + trans,cis,cis-2,9,12-octadecatrienoyl-CoA <=> (3S)-3-hydroxylinoleoyl-CoA  (mitochondrion)
   Genes: (ECHS1) or (HADHA) or (EHHADH) or (HADHB)
   Evidence: PMID 10407780, 7923814, 9568246, 9920399

255. RE0512, EC 1.1.1.35
   Nicotinamide adenine dinucleotide + (3S)-3-hydroxylinoleoyl-CoA => proton + Nicotinamide adenine dinucleotide - reduced + 3-oxolinoleoyl-CoA  (mitochondrion)
   Genes: (HADHA) or (HSD17B4) or (EHHADH) or (HADH) or (HSD17B10) or (HADHB)
   Evidence: PMID 7846063

256. fatty acid beta oxidation(C18:2-->C16:2)m
   Water + Coenzyme A + Nicotinamide adenine dinucleotide + Flavin adenine dinucleotide oxidized + linoleic coenzyme A => proton + Nicotinamide adenine dinucleotide - reduced + Acetyl-CoA + Flavin adenine dinucleotide reduced + 7,10-hexadecadienoylcoa  (mitochondrion)
   Genes: ACADVL and HADHA and HADHB
   Note: "the dehydrogenase action can also be catalyzed by ACAD9 gene(Biochemical and Biophysical Research Communications,Volume 297, Issue 4, 4 October 2002, Pages 1033-1042)."

257. fatty acid beta oxidation(C16:2-->C14:2)m
   Water + Coenzyme A + Nicotinamide adenine dinucleotide + Flavin adenine dinucleotide oxidized + 7,10-hexadecadienoylcoa => proton + Nicotinamide adenine dinucleotide - reduced + Acetyl-CoA + Flavin adenine dinucleotide reduced + 5,8-tetradecadienoylcoa  (mitochondrion)
   Genes: ACADVL and HADHA and HADHB
   Evidence: PMID 20195903, 20490924

258. fatty acid beta oxidation(C18:2-->C18:2OH)m
   Water + Flavin adenine dinucleotide oxidized + linoleic coenzyme A => Flavin adenine dinucleotide reduced + 3-hydroxyoctadecadienoylcoa  (mitochondrion)
   Genes: ACADVL and HADHA
   Evidence: PMID 9510849

259. transport of 3-hydroxyoctadecadienoyl coa from mitochondria into cytosol
   3-hydroxyoctadecadienoylcoa [mitochondrion] <=> 3-hydroxyoctadecadienoylcoa [cytosol]
   Genes: DBI
   Evidence: PMID 20511713, 11859412, 16908521, 8001684
   Note: acyl coA binding protein is localized in cytosol, nucelus, golgi, E.R., mitochondrial inter memebrane space. In mitochondria its released when the integrity of the organelle is compromised. It has wide role in lipid metabolism, also acts as a coA transporter between different cellular compartments. can transport accumulated acyl coAs from cutosol into mitochondria for beta oxidation or into cytosol for either transport into other compartemnts or for elliciting signalling cascades.

260. production of 3-hydroxyoctadecadienoylcarnitine
   L-Carnitine + 3-hydroxyoctadecadienoylcoa <=> Coenzyme A + 3-hydroxyoctadecadienoylcarnitine  (cytosol)
   Genes: CPT1A or CPT1B or CPT1C

261. transport of 3-hydroxyoctadecadienoyl carnitine into extra cellular space
   3-hydroxyoctadecadienoylcarnitine [cytosol] => 3-hydroxyoctadecadienoylcarnitine [extracellular space]
   Note: detected in FAO disorders

262. carnitine O-palmitoyltransferase, EC 2.3.1.21
   L-Carnitine + alpha-Linolenoyl-CoA => Coenzyme A + alpha-linolenyl carnitine  (cytosol)
   Genes: (CPT1B) or (CPT1B) or (CPT1B) or (CPT1C) or (CPT1A) or (CPT1B)

263. transport into the mitochondria (carnitine)
   alpha-linolenyl carnitine [cytosol] => alpha-linolenyl carnitine [mitochondrion]
   Genes: SLC25A20

264. carnitine transferase
   Coenzyme A + alpha-linolenyl carnitine => L-Carnitine + alpha-Linolenoyl-CoA  (mitochondrion)
   Genes: CPT2

265. Beta oxidation of fatty acid, EC 4.2.1.74
   5 Water + 5 Coenzyme A + 5 Nicotinamide adenine dinucleotide + 2 Flavin adenine dinucleotide oxidized + alpha-Linolenoyl-CoA => 5 proton + 5 Nicotinamide adenine dinucleotide - reduced + 5 Acetyl-CoA + 2 Flavin adenine dinucleotide reduced + Octanoyl-CoA (n-C8:0CoA)  (mitochondrion)
   Genes: (ACADM) or (ACADS)
   Note: c18:3, n-3 -> c8:0 - 5 rounds of beta ox, lose 3 degrees of unsat - only 2 fad oxidized 4 step FAO lumped also includes EC 1.1.1.35, 1.1.1.211, 1.3.3.6, 4.2.1.17, 4.2.1.74 NJ

266. fatty acid beta oxidation(C18:3-->C16:3)m
   Water + Coenzyme A + Nicotinamide adenine dinucleotide + Flavin adenine dinucleotide oxidized + alpha-Linolenoyl-CoA => proton + Nicotinamide adenine dinucleotide - reduced + Acetyl-CoA + Flavin adenine dinucleotide reduced + 7,10,13-hexadecatrienoylcoa  (mitochondrion)
   Genes: ACADVL and HADHA and HADHB
   Evidence: PMID 20195903, 20490924
   Note: mitochondrial beta oxidation

267. fatty acid beta oxidation(C16:3-->C14:3)m
   Water + Coenzyme A + Nicotinamide adenine dinucleotide + Flavin adenine dinucleotide oxidized + 7,10,13-hexadecatrienoylcoa => proton + Nicotinamide adenine dinucleotide - reduced + Acetyl-CoA + Flavin adenine dinucleotide reduced + 5,8,11-tetradecatrienoylcoa  (mitochondrion)
   Genes: ACADVL and HADHA and HADHB
   Evidence: PMID 20195903, 20490924

268. carnitine O-palmitoyltransferase, EC 2.3.1.21
   L-Carnitine + gamma-linolenoyl-CoA(4-) => Coenzyme A + gamma-linolenyl carnitine  (cytosol)
   Genes: (CPT1B) or (CPT1B) or (CPT1B) or (CPT1C) or (CPT1A) or (CPT1B)

269. transport into the mitochondria (carnitine)
   gamma-linolenyl carnitine [cytosol] => gamma-linolenyl carnitine [mitochondrion]
   Genes: SLC25A20

270. carnitine transferase, EC 2.3.1.21
   Coenzyme A + gamma-linolenyl carnitine => L-Carnitine + gamma-linolenoyl-CoA(4-)  (mitochondrion)
   Genes: CPT2

271. carnitine fatty-acyl transferase, EC 2.3.1.21
   L-Carnitine + pentadecanoyl Coenzyme A => Coenzyme A + pendtadenoyl carnitine  (cytosol)
   Genes: (CPT1B) or (CPT1B) or (CPT1B) or (CPT1A) or (CPT1C) or (CPT1B)
   Evidence: PMID 1988962

272. pentadecanoate transport into the mitochondria
   pendtadenoyl carnitine [cytosol] => pendtadenoyl carnitine [mitochondrion]
   Genes: SLC25A20
   Evidence: PMID 14598172

273. pentadecanoate transport into the mitochondria
   Coenzyme A + pendtadenoyl carnitine => L-Carnitine + pentadecanoyl Coenzyme A  (mitochondrion)
   Genes: CPT2
   Evidence: PMID 11274214, 1528846, 1988962

274. carnitine O-palmitoyltransferase, EC 2.3.1.21
   L-Carnitine + stearidonyl coenzyme A => Coenzyme A + stearidonyl carnitine  (cytosol)
   Genes: (CPT1B) or (CPT1B) or (CPT1B) or (CPT1C) or (CPT1A) or (CPT1B)

275. transport into the mitochondria (carnitine)
   stearidonyl carnitine [cytosol] => stearidonyl carnitine [mitochondrion]
   Genes: SLC25A20

276. carnitine transferase
   Coenzyme A + stearidonyl carnitine => L-Carnitine + stearidonyl coenzyme A  (mitochondrion)
   Genes: CPT2

277. carnitine O-palmitoyltransferase, EC 2.3.1.21
   L-Carnitine + timnodonyl coenzyme A => Coenzyme A + Timnodonyl carnitine  (cytosol)
   Genes: (CPT1B) or (CPT1B) or (CPT1B) or (CPT1C) or (CPT1A) or (CPT1B)

278. transport into the mitochondria (carnitine)
   Timnodonyl carnitine [cytosol] => Timnodonyl carnitine [mitochondrion]
   Genes: SLC25A20

279. carnitine transferase
   Coenzyme A + Timnodonyl carnitine => L-Carnitine + timnodonyl coenzyme A  (mitochondrion)
   Genes: CPT2

280. carnitine O-palmitoyltransferase, EC 2.3.1.21
   L-Carnitine + Tetradecanoyl-CoA (n-C14:0CoA) => Coenzyme A + tetradecanoyl carnitine  (cytosol)
   Genes: (CPT1B) or (CPT1B) or (CPT1A) or (CPT1B) or (CPT1C) or (CPT1B)

281. transport into the mitochondria (carnitine)
   tetradecanoyl carnitine [cytosol] => tetradecanoyl carnitine [mitochondrion]
   Genes: SLC25A20

282. carnitine transferase
   Coenzyme A + tetradecanoyl carnitine => L-Carnitine + Tetradecanoyl-CoA (n-C14:0CoA)  (mitochondrion)
   Genes: CPT2

283. carnitine O-palmitoyltransferase, EC 2.3.1.21
   L-Carnitine + vaccenyl coenzyme A => Coenzyme A + Vaccenyl carnitine  (cytosol)
   Genes: (CPT1B) or (CPT1B) or (CPT1B) or (CPT1C) or (CPT1A) or (CPT1B)

284. transport into the mitochondria (carnitine)
   Vaccenyl carnitine [cytosol] => Vaccenyl carnitine [mitochondrion]
   Genes: SLC25A20

285. carnitine transferase
   Coenzyme A + Vaccenyl carnitine => L-Carnitine + vaccenyl coenzyme A  (mitochondrion)
   Genes: CPT2

286. Beta oxidation  fatty acid, EC 4.2.1.74
   5 Water + 5 Coenzyme A + 5 Nicotinamide adenine dinucleotide + 4 Flavin adenine dinucleotide oxidized + vaccenyl coenzyme A => 5 proton + 5 Nicotinamide adenine dinucleotide - reduced + 5 Acetyl-CoA + 4 Flavin adenine dinucleotide reduced + Octanoyl-CoA (n-C8:0CoA)  (mitochondrion)
   Genes: (ACADS) or (ACADM)
   Note: _5 rounds of beta ox, 1 loss of degree of unsat -> 4 fad oxidized c18:1 -> c8:0 4 step FAO lumped for 2 rounds  also includes EC 1.1.1.35, 1.1.1.211, 1.3.3.6, 4.2.1.17, 4.2.1.74 NJ

287. EC:2.3.1.21
   Propanoyl-CoA + L-Carnitine => Coenzyme A + O-Propanoylcarnitine  (cytosol)
   Evidence: PMID 12133002, 4475632, 5810070

288. production of decanoylcarnitine
   L-Carnitine + Decanoyl-CoA (n-C10:0CoA) <=> Coenzyme A + decanoyl carnitine  (cytosol)
   Genes: CPT1A or CPT1B or CPT1C
   Evidence: PMID 18767270, 18075239

289. transport of decanoyl carnitine into extra cellular space
   decanoyl carnitine [cytosol] => decanoyl carnitine [extracellular space]
   Note: elevated in MCAD

290. production of decenoylcarnitine
   L-Carnitine + decenoylcoa <=> Coenzyme A + decenoyl carnitine  (cytosol)
   Genes: CPT1A or CPT1B or CPT1C
   Evidence: PMID 7551818

291. transport of decenoyl carnitine into extra cellular space
   decenoyl carnitine [cytosol] => decenoyl carnitine [extracellular space]
   Note: elevated in MCAD

292. production of decadienoylcarnitine
   L-Carnitine + decadienoylcoa <=> Coenzyme A + decadienoyl carnitine  (cytosol)
   Genes: CPT1A or CPT1B or CPT1C
   Evidence: PMID 19578400

293. trnasport of decadienoyl carnitine into the extra cellular space
   decadienoyl carnitine [cytosol] => decadienoyl carnitine [extracellular space]
   Evidence: PMID 21215187
   Note: blood levels measured for evaluating carnitine nutritional status and  fatty acid and organic acid disorders

294. production of sebacoylcarnitine
   L-Carnitine + sebacoylcoa <=> Coenzyme A + sebacoyl carnitine  (cytosol)
   Genes: CPT1A or CPT1B or CPT1C
   Evidence: PMID 20173117

295. transport of sebacoyl carnitine into cytosol
   sebacoyl carnitine [peroxisome] <=> sebacoyl carnitine [cytosol]
   Genes: SLC25A20
   Note: acyl carnitines transported by CACT.

296. transport of sebacoyl carnitine into extra cellular space
   sebacoyl carnitine [cytosol] => sebacoyl carnitine [extracellular space]
   Evidence: PMID 6959231, 3119938
   Note: elevated levels in urine in case of dicarboxylic aciduria

297. production of dodecanoylcarnitine
   L-Carnitine + Dodecanoyl-CoA (n-C12:0CoA) <=> Coenzyme A + lauroyl carnitine  (cytosol)
   Genes: CPT1A or CPT1B or CPT1C
   Evidence: PMID 12828998, 9498103, 3955080

298. transport of lauroyl carnitine into extra cellular space
   lauroyl carnitine [cytosol] => lauroyl carnitine [extracellular space]
   Evidence: PMID 12828998, 9498103
   Note: biomarker for VLCAD is C14:1/C12 ratio in blood. Mitochondrial origin has been assumed. Abnormal concentration in multiple acyl coa dehydrogenase deficiency, carnitine uptake defect and glutaric aciduria-2.

299. production of dodecenoylcarnitine
   L-Carnitine + trans-Dodec-2-enoyl-CoA <=> Coenzyme A + dodecenoyl carnitine  (cytosol)
   Genes: CPT1A or CPT1B or CPT1C
   Evidence: PMID 18678604

300. transport of dodecenoyl carnitine into extra cellular space
   dodecenoyl carnitine [cytosol] => dodecenoyl carnitine [extracellular space]
   Note: abnormal in carnitine uptake defect.

301. production of myristoylcarnitine
   L-Carnitine + Tetradecanoyl-CoA (n-C14:0CoA) <=> Coenzyme A + myristoyl carnitine  (cytosol)
   Genes: CPT1A or CPT1B or CPT1C
   Evidence: PMID 19137688, 15653102, 12403251

302. transport of myristoyl carnitine into extra cellular space
   myristoyl carnitine [cytosol] => myristoyl carnitine [extracellular space]
   Note: elevated in VLCAD

303. production of tetradecenoylcarnitine
   L-Carnitine + tetradecenoylcoa <=> Coenzyme A + tetradecenoyl carnitine  (cytosol)
   Genes: CPT1A or CPT1B or CPT1C
   Evidence: PMID 19327992, 18670371, 15466478, 11433098

304. transport of tetradecenoyl carnitine into extra cellular space
   tetradecenoyl carnitine [cytosol] => tetradecenoyl carnitine [extracellular space]
   Note: elevated in VLCAD

305. production of tetradecadienoylcarnitine
   L-Carnitine + tetradecadienoylcoa <=> Coenzyme A + tetradecadienoyl carnitine  (cytosol)
   Genes: CPT1A or CPT1B or CPT1C
   Evidence: PMID 11433098

306. trnasport of tetradecadienoyl carnitine into extra cellular space
   tetradecadienoyl carnitine [cytosol] => tetradecadienoyl carnitine [extracellular space]
   Note: elevated in VLCAD

307. production of hexadecanedioylcarnitine
   L-Carnitine + hexadecanedioylcoa <=> Coenzyme A + Hexadecanedioic acid mono-L-carnitine ester  (cytosol)
   Genes: CPT1A or CPT1B or CPT1C
   Evidence: PMID 20173117

308. transport of Hexadecanedioic acid mono-L-carnitine ester into extra cellular space
   Hexadecanedioic acid mono-L-carnitine ester [cytosol] => Hexadecanedioic acid mono-L-carnitine ester [extracellular space]
   Note: elevated in reye's syndrome

309. production of propionylcarnitine
   Propanoyl-CoA + L-Carnitine => Coenzyme A + propionyl-carnitine  (cytosol)
   Genes: CPT1A or CPT1B or CPT1C
   Evidence: PMID 20056909

310. transport into the mitochondria from cytosol (carnitine)
   propionyl-carnitine [cytosol] => propionyl-carnitine [mitochondrion]
   Genes: SLC25A20
   Evidence: PMID 7654220

311. Beta oxidation of long chain fatty acid, EC 1.3.99.3
   Water + Coenzyme A + Nicotinamide adenine dinucleotide + 4,8 dimethylnonanoyl-CoA => proton + Nicotinamide adenine dinucleotide - reduced + Acetyl-CoA + 2,6 dimethylheptanoyl-CoA  (mitochondrion)
   Genes: ACADM
   Evidence: PMID 9819701
   Note: TV Other enzymes: 1.3.3.6, 4.2.1.74, 4.2.1.17, 1.1.1.35, 1.1.1.211 1 round of beta ox of branched chain FA from peroxisome NJ

312. 2,6 dimethylheptanoyl crn transport
   2,6 dimethylheptanoyl carnitine [cytosol] <=> 2,6 dimethylheptanoyl carnitine [mitochondrion]
   Note: dmhptcoa is 'special' because its biochemical fat isn't known NJ

313. fatty-acid--CoA ligase (tetradecanoate), EC 6.2.1.3
   ATP + Coenzyme A + tetradecanoate (n-C14:0) => AMP + Diphosphate + Tetradecanoyl-CoA (n-C14:0CoA)  (cytosol)
   Genes: ACSL3

314. fatty-acid--CoA ligase, EC 6.2.1.3
   ATP + Coenzyme A + pentadecanoate <=> AMP + Diphosphate + pentadecanoyl Coenzyme A  (cytosol)
   Genes: ACSL4 or ACSL1 or ACSL3 or ACSL3
   Evidence: PMID 15292367

315. C160 fatty acid activation, EC 6.2.1.3
   ATP + Coenzyme A + Hexadecanoate (n-C16:0) => AMP + Diphosphate + Palmitoyl-CoA (n-C16:0CoA)  (cytosol)
   Genes: (ACSL3) or (ACSL5) or (ACSL1) or (ACSL3) or (ACSL4) or (ACSBG2)
   Evidence: PMID 1531127
   Note: TV catalyzed by acyl-CoA synthetases

316. fatty-acid--CoA ligase (hexadecenoate)
   ATP + Coenzyme A + Hexadecenoate (n-C16:1) <=> AMP + Diphosphate + Hexadecenoyl-CoA (n-C16:1CoA)  (cytosol)
   Genes: (ACSL1) or (ACSBG2)

317. fatty-acid--CoA ligase, EC 6.2.1.3
   ATP + Coenzyme A + margarate <=> AMP + Diphosphate + heptadecanoyl coa  (cytosol)
   Genes: ACSL4 or ACSL1 or ACSL3 or ACSL3
   Evidence: PMID 15292367

318. C180 fatty acid activation, EC 6.2.1.3
   ATP + Coenzyme A + octadecanoate (n-C18:0) => AMP + Diphosphate + Stearoyl-CoA (n-C18:0CoA)  (cytosol)
   Genes: ACSL3 or ACSL5 or ACSL3 or ACSL1
   Note: TV catalyzed by acyl-CoA synthetases

319. fatty-acid--CoA ligase, EC 6.2.1.3
   ATP + Coenzyme A + trans-vaccenate <=> AMP + Diphosphate + vaccenyl coenzyme A  (cytosol)
   Genes: ACSL1
   Evidence: PMID 15292367

320. fatty-acid--CoA ligase, EC 6.2.1.3
   ATP + Coenzyme A + elaidate <=> AMP + Diphosphate + trans-Octadec-2-enoyl-CoA  (cytosol)
   Genes: ACSL1
   Evidence: PMID 15292367

321. C181 fatty acid activation, EC 6.2.1.3
   ATP + Coenzyme A + octadecenoate (n-C18:1) => AMP + Diphosphate + Octadecenoyl-CoA (n-C18:1CoA)  (cytosol)
   Genes: (ACSL1) or (ACSL3) or (ACSL3) or (ACSL4) or (ACSBG2)
   Note: TV catalyzed by acyl-CoA synthetases

322. fatty-acid--CoA ligase, EC 6.2.1.3
   ATP + Coenzyme A + linoleate <=> AMP + Diphosphate + linoleic coenzyme A  (cytosol)
   Genes: (ACSL1) or (ACSL4) or (ACSBG2) or (ACSL3)
   Evidence: PMID 15292367

323. fatty-acid--CoA ligase, EC 6.2.1.3
   ATP + Coenzyme A + linoelaidic acid (all trans C18:2) <=> AMP + Diphosphate + linoelaidyl coenzyme A  (cytosol)
   Genes: ACSL1
   Evidence: PMID 15292367

324. fatty-acid--CoA ligase, EC 6.2.1.3
   ATP + Coenzyme A + gamma-linolenate <=> AMP + Diphosphate + gamma-linolenoyl-CoA(4-)  (cytosol)
   Genes: (ACSL1) or (ACSL4) or (ACSL3) or (ACSBG2) or (ACSL6) or (ACSL5)
   Evidence: PMID 15292367

325. fatty-acid--CoA ligase, EC 6.2.1.3
   ATP + Coenzyme A + alpha-linolenate <=> AMP + Diphosphate + alpha-Linolenoyl-CoA  (cytosol)
   Genes: ACSL1
   Evidence: PMID 15292367

326. fatty-acid--CoA ligase, EC 6.2.1.3
   ATP + Coenzyme A + stearidonic acid C18:4, n-3 <=> AMP + Diphosphate + stearidonyl coenzyme A  (cytosol)
   Genes: ACSL1
   Evidence: PMID 15292367

327. fatty-acid--CoA ligase, EC 6.2.1.3
   ATP + Coenzyme A + arachidate => AMP + Diphosphate + arachidyl coenzyme A  (cytosol)
   Genes: ACSL1
   Evidence: PMID 15292367

328. fatty-acid--CoA ligase, EC 6.2.1.3
   ATP + Coenzyme A + dihomo-gamma-linolenic acid (n-6) <=> AMP + Diphosphate + dihomo-gamma-linolenyl coenzyme A  (cytosol)
   Genes: ACSL1
   Evidence: PMID 15292367

329. fatty-acid--CoA ligase, EC 6.2.1.3
   ATP + Coenzyme A + arachidonate <=> AMP + Diphosphate + arachidonoyl-CoA(4-)  (cytosol)
   Genes: (ACSL3) or (ACSL3) or (ACSL1) or (ACSL4) or (ACSL4) or (ACSBG2)
   Evidence: PMID 15292367
   Note: rev version  so additional rxn doesn't need to be added to "unload" AA NJ. Merged GPR from FACOAL204 and FACOAL204i - (May 2011) IT

330. fatty-acid--CoA ligase, EC 6.2.1.3
   ATP + Coenzyme A + eicosatetranoic acid <=> AMP + Diphosphate + eicosatetranoyl coenzyme A  (cytosol)
   Genes: ACSL1
   Evidence: PMID 15292367
   Note: rev version  so additional rxn doesn't need to be added to "unload" AA alternate to arachidonic acid (n-3 rather than n-6) NJ

331. fatty-acid--CoA ligase, EC 6.2.1.3
   ATP + Coenzyme A + timnodonic acid C20:5, n-3 <=> AMP + Diphosphate + timnodonyl coenzyme A  (cytosol)
   Genes: ACSL1
   Evidence: PMID 15292367

332. fatty-acid--CoA ligase, EC 6.2.1.3
   ATP + Coenzyme A + phytanate <=> AMP + Diphosphate + phytanoyl-CoA(4-)  (cytosol)
   Genes: SLC27A2

333. fatty-acid--CoA ligase, EC 6.2.1.3
   ATP + Coenzyme A + adrenic acid <=> AMP + Diphosphate + adrenyl coenzyme A  (cytosol)
   Genes: ACSL1
   Evidence: PMID 15292367

334. fatty-acid--CoA ligase, EC 6.2.1.3
   ATP + Coenzyme A + docosa-4,7,10,13,16-pentaenoic acid <=> AMP + Diphosphate + docosa-4,7,10,13,16-pentaenoyl coenzyme A  (cytosol)
   Genes: ACSL1
   Evidence: PMID 15292367

335. fatty-acid--CoA ligase, EC 6.2.1.3
   ATP + Coenzyme A + clupanodonic acid <=> AMP + Diphosphate + clupanodonyl CoA  (cytosol)
   Genes: ACSL1
   Evidence: PMID 15292367

336. fatty-acid--CoA ligase, EC 6.2.1.3
   ATP + Coenzyme A + cervonic acid, C22:6 n-3 <=> AMP + Diphosphate + cervonyl coenzyme A  (cytosol)
   Genes: ACSL1
   Evidence: PMID 15292367

337. fatty-acid--CoA ligase, EC 6.2.1.3
   ATP + Coenzyme A + lignocerate <=> AMP + Diphosphate + lignocericyl coenzyme A  (cytosol)
   Genes: ACSL1
   Evidence: PMID 15292367

338. fatty-acid--CoA ligase, EC 6.2.1.3
   ATP + Coenzyme A + nervonate <=> AMP + Diphosphate + nervonyl coenzyme A  (cytosol)
   Genes: ACSL1
   Evidence: PMID 15292367

339. fatty-acid--CoA ligase, EC 6.2.1.3
   ATP + Coenzyme A + tetracosatetraenoic acid n-6 <=> AMP + Diphosphate + tetracosatetraenoyl coenzyme A  (cytosol)
   Genes: ACSL1
   Evidence: PMID 15292367

340. fatty-acid--CoA ligase, EC 6.2.1.3
   ATP + Coenzyme A + tetracosapentaenoic acid, n-6 <=> AMP + Diphosphate + tetracosapentaenoyl coenzyme A, n-6  (cytosol)
   Genes: ACSL1
   Evidence: PMID 15292367

341. fatty-acid--CoA ligase, EC 6.2.1.3
   ATP + Coenzyme A + tetracosapentaenoic acid, n-3 <=> AMP + Diphosphate + tetracosapentaenoyl coenzyme A, n-3  (cytosol)
   Genes: ACSL1
   Evidence: PMID 15292367

342. fatty-acid--CoA ligase, EC 6.2.1.3
   ATP + Coenzyme A + tetracosahexaenoic acid, n-3 <=> AMP + Diphosphate + tetracosahexaenoyl coenzyme A  (cytosol)
   Genes: ACSL1
   Evidence: PMID 15292367

343. fatty-acid--CoA ligase (n-C26:0), EC 6.2.1.3
   ATP + Coenzyme A + cerotate <=> AMP + Diphosphate + Hexacosanoyl-CoA (n-C26:0CoA)  (cytosol)
   Genes: ACSL1
   Evidence: PMID 15292367
   Note: cytoplasmic version -NJ

344. fatty-acid--CoA ligase (butanoate), mitochondrial, EC 6.2.1.2
   Coenzyme A + ATP + butyrate => AMP + Diphosphate + Butanoyl-CoA  (mitochondrion)
   Genes: ACSM1
   Evidence: PMID 11470804, 3297476
   Note: JLR changed EC from 6.2.1.3 (long chain fatty-acyl CoA ligase) to 6.2.1.2 (butyrate-CoA ligase) - NCD

345. fatty-acid--CoA ligase (octanoate), EC 6.2.1.2
   ATP + Coenzyme A + octanoate (n-C8:0) => AMP + Diphosphate + Octanoyl-CoA (n-C8:0CoA)  (cytosol)
   Genes: (ACSL3) or (ACSL3)
   Note: JLR Also 6.2.1.3

346. production of octanoylcarnitine
   L-Carnitine + Octanoyl-CoA (n-C8:0CoA) <=> Coenzyme A + octanoyl carnitine  (cytosol)
   Genes: CPT1A or CPT1B or CPT1C
   Evidence: PMID 21083904, 20413428

347. transport of octanoyl carnitine into the extra cellular space
   octanoyl carnitine [cytosol] => octanoyl carnitine [extracellular space]
   Note: elevated in MCAD

348. Beta oxidation of long chain fatty acid, EC 4.2.1.74
   3 Nicotinamide adenine dinucleotide + 3 Coenzyme A + 3 O2 + 3 Water + nervonyl coenzyme A => 3 proton + 3 Nicotinamide adenine dinucleotide - reduced + 3 Acetyl-CoA + 3 Hydrogen peroxide + Octadecenoyl-CoA (n-C18:1CoA)  (peroxisome)
   Genes: (HSD17B4 and ACAA1 and ACOX1) or (ACOX1 and ACAA1 and EHHADH) or (ACOX1 and HSD17B4 and ACAA1) or (ACAA1 and ACOX1 and EHHADH)
   Note: peroxisomal (very long chain FA) - in peroxisome, no fad, 1ste set of beta-ox is by acyl-coa oxidase (passes electrons directly to o2 -> h2o2) c24:1 -> c18:1 - 3 rounds beta-ox 4 step FAO lumped also includes EC 1.1.1.35, 1.1.1.211, 1.3.3.6, 4.2.1.17, 4.2.1.74 NJ

349. carnitine O-acetyltransferase, reverse direction, peroxisomal, EC 2.3.1.7
   Acetyl-CoA + L-Carnitine <=> Coenzyme A + O-acetylcarnitine  (peroxisome)
   Genes: CRAT
   Evidence: PMID 7829107

350. RE2988, EC 2.3.1.16
   Coenzyme A + 3-oxo-dihomo-gama-linolenoyl-CoA <=> Acetyl-CoA + gamma-linolenoyl-CoA(4-)  (peroxisome)
   Genes: ACAA1
   Evidence: PMID 10407780, 7775433

351. Beta oxidation of long chain fatty acid, EC 4.2.1.74
   5 Nicotinamide adenine dinucleotide + 5 Coenzyme A + 2 O2 + 5 Water + gamma-linolenoyl-CoA(4-) => 5 proton + 5 Nicotinamide adenine dinucleotide - reduced + 5 Acetyl-CoA + Octanoyl-CoA (n-C8:0CoA) + 2 Hydrogen peroxide  (peroxisome)
   Genes: (HSD17B4 and ACAA1 and ACOX1) or (ACAA1 and ACOX1 and EHHADH) or (ACOX1 and HSD17B4 and ACAA1) or (ACOX1 and ACAA1 and EHHADH)
   Note: _5 rounds of beta ox, 3 degrees loss of saturation -> only 2 fad oxidized to fadh2 - in peroxisome, no fad, 1ste set of beta-ox is by acyl-coa oxidase (passes electrons directly to o2 -> h2o2) peroxisomal (very long chain FA) c18:3,n-6 -> c8:0, 4 step FAO lumped for 2 rounds  also includes EC 1.1.1.35, 1.1.1.211, 1.3.3.6, 4.2.1.17, 4.2.1.74 NJ

352. Octanoyl-CoA:L-carnitine O-octanoyltransferase EC:2.3.1.137
   Octanoyl-CoA (n-C8:0CoA) + L-Carnitine => Coenzyme A + L-Octanoylcarnitine  (peroxisome)
   Genes: CROT
   Evidence: PMID 1735445, 1988962, 2355017, 6361812, 7892212

353. fatty acid beta oxidation(C8-->C6)x
   Nicotinamide adenine dinucleotide + Coenzyme A + Octanoyl-CoA (n-C8:0CoA) + O2 + Water => proton + Nicotinamide adenine dinucleotide - reduced + Acetyl-CoA + Hydrogen peroxide + Hexanoyl-CoA (n-C6:0CoA)  (peroxisome)
   Genes: ACOX1 and EHHADH and HSD17B4 and ACAA1
   Evidence: PMID 11411544

354. fatty acid beta oxidation(C6-->C4)x
   Nicotinamide adenine dinucleotide + Coenzyme A + O2 + Water + Hexanoyl-CoA (n-C6:0CoA) => proton + Nicotinamide adenine dinucleotide - reduced + Acetyl-CoA + Hydrogen peroxide + Butanoyl-CoA  (peroxisome)
   Genes: ACOX1 and EHHADH and HSD17B4 and ACAA1
   Evidence: PMID 11356164

355. Beta oxidation of long chain fatty acid, EC 4.2.1.74
   Nicotinamide adenine dinucleotide + Coenzyme A + O2 + Water + tetracosatetraenoyl coenzyme A => proton + Nicotinamide adenine dinucleotide - reduced + Acetyl-CoA + Hydrogen peroxide + adrenyl coenzyme A  (peroxisome)
   Genes: (ACOX1 and HSD17B4 and ACAA1) or (ACOX1 and ACAA1 and EHHADH) or (ACAA1 and ACOX1 and EHHADH) or (HSD17B4 and ACAA1 and ACOX1)
   Note: _1 round beta ox - - in peroxisome, no fad, 1ste set of beta-ox is by acyl-coa oxidase (passes electrons directly to o2 -> h2o2) peroxisomal (very long chain FA) c24:4,n-6 -> c22:4, n-6 - final '6' in abbreviation indicates omega6 FA 4 step FAO lumped for 2 rounds  also includes EC 1.1.1.35, 1.1.1.211, 1.3.3.6, 4.2.1.17, 4.2.1.74 NJ

356. Beta oxidation of long chain fatty acid, EC 4.2.1.74
   Nicotinamide adenine dinucleotide + Coenzyme A + O2 + Water + adrenyl coenzyme A => proton + Nicotinamide adenine dinucleotide - reduced + Acetyl-CoA + Hydrogen peroxide + arachidonoyl-CoA(4-)  (peroxisome)
   Genes: (HSD17B4 and ACAA1 and ACOX1) or (ACOX1 and ACAA1 and EHHADH) or (ACAA1 and ACOX1 and EHHADH) or (ACOX1 and HSD17B4 and ACAA1)
   Note: _1 round beta ox - in peroxisome, no fad, 1ste set of beta-ox is by acyl-coa oxidase (passes electrons directly to o2 -> h2o2) peroxisomal (very long chain FA) c22:4,n-6 -> c20:4, n-6 - final '6' in abbreviation indicates omega6 FA 4 step FAO lumped for 2 rounds  also includes EC 1.1.1.35, 1.1.1.211, 1.3.3.6, 4.2.1.17, 4.2.1.74 NJ

357. Palmitoyl-CoA:L-carnitine O-palmitoyltransferase Fatty acid metabolism EC:2.3.1.21
   arachidonoyl-CoA(4-) + L-Carnitine => Coenzyme A + C20:4 carnitine  (peroxisome)
   Genes: CPT1A and CPT2
   Evidence: PMID 1735445, 1988962, 2355017, 6361812, 7892212

358. RE2985, EC 1.3.3.6
   O2 + arachidonoyl-CoA(4-) => Hydrogen peroxide + 2-trans-cis,cis,cis,cis-4,8,11,14-eicosapentaenoyl-CoA  (peroxisome)
   Genes: (ACOX3) or (ACOX2) or (ACOX1)
   Evidence: PMID 10407780, 7775433

359. RE2996, EC 1.3.1.34
   proton + Nicotinamide adenine dinucleotide phosphate - reduced + 2-trans-cis,cis,cis,cis-4,8,11,14-eicosapentaenoyl-CoA <=> Nicotinamide adenine dinucleotide phosphate + trans-3-cis-8,11,14-eicosatetraenoyl-CoA  (peroxisome)
   Genes: DECR2
   Evidence: PMID 10407780, 7775433

360. RE3002, EC 5.3.3.8
   trans-2-cis,cis,cis-8,11,14-eicosatetraenoyl-CoA <=> trans-3-cis-8,11,14-eicosatetraenoyl-CoA  (peroxisome)
   Genes: (ECI2) or (EHHADH)
   Evidence: PMID 10407780, 7775433

361. Beta oxidation of long chain fatty acid, EC 4.2.1.74
   Nicotinamide adenine dinucleotide + Coenzyme A + O2 + Water + tetracosapentaenoyl coenzyme A, n-3 => proton + Nicotinamide adenine dinucleotide - reduced + Acetyl-CoA + Hydrogen peroxide + clupanodonyl CoA  (peroxisome)
   Genes: (HSD17B4 and ACAA1 and ACOX1) or (ACAA1 and ACOX1 and EHHADH) or (ACOX1 and ACAA1 and EHHADH) or (ACOX1 and HSD17B4 and ACAA1)
   Note: - in peroxisome, no fad, 1ste set of beta-ox is by acyl-coa oxidase (passes electrons directly to o2 -> h2o2) confusing name, sorry - accounting for omega3 vs omega6 FA peroxisomal (very long chain FA) c24:5,n-3 -> c22:5, n-3 4 step FAO lumped also includes EC 1.1.1.35, 1.1.1.211, 1.3.3.6, 4.2.1.17, 4.2.1.74 NJ

Subsystem: Fatty acid oxidation